Lactobacillus plantarum strain WLPL04 (Tjmoutinho/Lactobacillus): Aminobenzoate degradation
Organism: Lactiplantibacillus plantarum
3 reactions and 2 genes.
The model file names no subsystems; reactions are grouped by the subsystem or pathway that their identifiers have in BiGG, VMH, KEGG or MetaCyc, so a group may be only a fragment of its pathway.

1. Acylamide aminohydrolase, EC 3.5.1.4
   H2O + Benzamide -> NH3 + Benzoate  (cytosol)
   Genes: 1590_._156_._peg_._2241

2. rxn03721, EC 3.1.8.1
   H2O + DNTP <-> H+ + PNP + DETP  (cytosol)
   Genes: 1590_._156_._peg_._2334

3. rxn03837, EC 3.1.8.1
   H2O + Paraoxon <-> H+ + PNP + Diethylphosphoric acid  (cytosol)
   Genes: 1590_._156_._peg_._2334